A KEGG organism pathway
Organism: Helicobacter pylori 52 (Prokaryotes > Bacteria > Campylobacterota > Helicobacter)
Genes are placed on KEGG's reference pathway by orthology. The organism may not use every step.

[Genes]
  ligA (HPKB_0729): NAD-dependent DNA ligase LigA [K01972; EC 6.5.1.2]
  HPKB_0040: replicative DNA helicase [K02314; EC 5.6.2.3]
  dnaG (HPKB_0015): DNA primase [K02316; EC 2.7.7.101]
  HPKB_0837: DNA polymerase III subunit beta [K02338; EC 2.7.7.7]
  HPKB_1182: DNA polymerase III holoenzyme delta subunit [K02340; EC 2.7.7.7]
  holB (HPKB_1167): DNA polymerase III subunit delta' [K02341; EC 2.7.7.7]
  HPKB_1452: DNA polymerase III subunit epsilon [K02342; EC 2.7.7.7]
  dnaX (HPKB_0632): DNA polymerase III subunits gamma and tau [K02343; EC 2.7.7.7]
  ssb (HPKB_1180): single-strand DNA-binding protein [K03111]
  rnhA (HPKB_0683): ribonuclease H [K03469; EC 3.1.26.4]
  rnhB (HPKB_1256): ribonuclease HII [K03470; EC 3.1.26.4]

The pathway described above: DNA replication - Helicobacter pylori 52
KEGG pathway hpz03030
Class: Genetic Information Processing > Replication and repair
